EMBL GEMs Bhargavaea cecembensis B C2: Murein Recycling
Organism: Bhargavaea cecembensis B C2
4 reactions and 2 genes.
The model file names no subsystems; reactions are grouped by the subsystem or pathway that their identifiers have in BiGG, VMH, KEGG or MetaCyc, so a group may be only a fragment of its pathway.

1. L-alanyl-gamma-L-glutamate peptidase, EC 3.4.13.18
   L-alanine-L-glutamate + H2O -> L-Alanine + L-Glutamate  (cytosol)
   Genes: WP_040226872.1

2. Murein D,D-endopeptidase (murein3px4p) (periplasm)
   H2O + Two disacharide linked murein units, tripeptide crosslinked tetrapeptide (A2pm->D-ala) (middle of chain) -> Two linked disacharide tetrapeptide and tripeptide murein units (uncrosslinked, middle of chain)  (periplasm)
   Genes: WP_040226273.1

3. Murein lytic transglycosylase (murein3p3p) (periplasm)
   Two linked disacharide tripeptide murein units (uncrosslinked, middle of chain) -> 2 N-Acetyl-D-glucosamine(anhydrous)N-Acetylmuramyl-tripeptide  (periplasm)

4. N-Acetyl-D-glucosamine(anhydrous)N-Acetylmuramyl-tripeptide amidase (periplasm)
   N-Acetyl-D-glucosamine(anhydrous)N-Acetylmuramyl-tripeptide + H2O -> L-alanine-D-glutamate-meso-2,6-diaminoheptanedioate + N-Acetyl-D-glucosamine(anhydrous)N-Acetylmuramic acid  (periplasm)